One subsystem of The Consensus Genome-Scale Metabolic Model of Yeast (hongzhonglu/digital_cell_course), a genome-scale metabolic model of Saccharomyces cerevisiae S288C: 73 reactions and 15 genes.

1. choline phosphate cytididyltransferase, EC 2.7.7.15
   choline phosphate + CTP + H+ => CDP-choline + diphosphate  (cytoplasm)
   Genes: PCT1 [YGR202C]

2. glycerol-3-phosphate dehydrogenase (NAD), EC 1.1.1.8
   dihydroxyacetone phosphate + H+ + NADH => glycerol 3-phosphate + NAD  (cytoplasm)
   Genes: GPD1 [YDL022W] or GPD2 [YOL059W]
   Evidence: PMID 8196651

3. phosphoethanolamine cytidyltransferase, EC 2.7.7.14
   CTP + H+ + O-phosphoethanolamine => CDP-ethanolamine + diphosphate  (cytoplasm)
   Genes: ECT1 [YGR007W]

4. acyl dhap reductase (16:0), ER membrane, EC 1.1.1.101
   H+ + NADPH + acylglycerone phosphate (16:0) => NADP(+) + 1-acyl-sn-glycerol 3-phosphate (16:0)  (endoplasmic reticulum membrane)
   Genes: AYR1 [YIL124W]
   Evidence: PMID 22345606

5. acyl dhap reductase (16:1), ER membrane, EC 1.1.1.101
   H+ + NADPH + acylglycerone phosphate (16:1) => NADP(+) + 1-acyl-sn-glycerol 3-phosphate (16:1)  (endoplasmic reticulum membrane)
   Genes: AYR1 [YIL124W]
   Evidence: PMID 22345606

6. acyl dhap reductase (18:0), ER membrane, EC 1.1.1.101
   H+ + NADPH + acylglycerone phosphate (18:0) => NADP(+) + 1-acyl-sn-glycerol 3-phosphate (18:0)  (endoplasmic reticulum membrane)
   Genes: AYR1 [YIL124W]
   Evidence: PMID 22345606

7. acyl dhap reductase (18:1), ER membrane, EC 1.1.1.101
   H+ + NADPH + acylglycerone phosphate (18:1) => NADP(+) + 1-acyl-sn-glycerol 3-phosphate (18:1)  (endoplasmic reticulum membrane)
   Genes: AYR1 [YIL124W]
   Evidence: PMID 22345606

8. acyl dhap reductase (16:0), lipid particle, EC 1.1.1.101
   H+ + acylglycerone phosphate (16:0) + NADPH => 1-acyl-sn-glycerol 3-phosphate (16:0) + NADP(+)  (lipid particle)
   Genes: AYR1 [YIL124W]
   Evidence: PMID 22345606

9. acyl dhap reductase (16:1), lipid particle, EC 1.1.1.101
   H+ + acylglycerone phosphate (16:1) + NADPH => 1-acyl-sn-glycerol 3-phosphate (16:1) + NADP(+)  (lipid particle)
   Genes: AYR1 [YIL124W]
   Evidence: PMID 22345606

10. acyl dhap reductase (18:0), lipid particle, EC 1.1.1.101
   H+ + acylglycerone phosphate (18:0) + NADPH => 1-acyl-sn-glycerol 3-phosphate (18:0) + NADP(+)  (lipid particle)
   Genes: AYR1 [YIL124W]
   Evidence: PMID 22345606

11. acyl dhap reductase (18:1), lipid particle, EC 1.1.1.101
   H+ + acylglycerone phosphate (18:1) + NADPH => 1-acyl-sn-glycerol 3-phosphate (18:1) + NADP(+)  (lipid particle)
   Genes: AYR1 [YIL124W]
   Evidence: PMID 22345606

12. PS synthase (1-18:0, 2-16:1), ER membrane, EC 2.7.8.8
   CDP-diacylglycerol (1-18:0, 2-16:1) + L-serine => 2 H+ + CMP + phosphatidyl-L-serine (1-18:0, 2-16:1)  (endoplasmic reticulum membrane)
   Genes: CHO1 [YER026C]
   Evidence: PMID 22345606
   Note: model.S(1281,1140) curated (PR #222)

13. PS synthase (1-18:1, 2-16:1), ER membrane, EC 2.7.8.8
   CDP-diacylglycerol (1-18:1, 2-16:1) + L-serine => 2 H+ + CMP + phosphatidyl-L-serine (1-18:1, 2-16:1)  (endoplasmic reticulum membrane)
   Genes: CHO1 [YER026C]
   Evidence: PMID 22345606
   Note: model.S(1281,1141) curated (PR #222)

14. PS synthase (1-16:1, 2-18:1), ER membrane, EC 2.7.8.8
   CDP-diacylglycerol (1-16:1, 2-18:1) + L-serine => 2 H+ + CMP + phosphatidyl-L-serine (1-16:1, 2-18:1)  (endoplasmic reticulum membrane)
   Genes: CHO1 [YER026C]
   Evidence: PMID 22345606
   Note: model.S(1281,1143) curated (PR #222)

15. PS synthase (1-18:1, 2-18:1), ER membrane, EC 2.7.8.8
   CDP-diacylglycerol (1-18:1, 2-18:1) + L-serine => 2 H+ + CMP + phosphatidyl-L-serine (1-18:1, 2-18:1)  (endoplasmic reticulum membrane)
   Genes: CHO1 [YER026C]
   Evidence: PMID 22345606
   Note: model.S(1281,1145) curated (PR #222)

16. PS decarboxylase (1-16:0, 2-16:1), mitochondrial membrane, EC 4.1.1.65
   phosphatidyl-L-serine (1-16:0, 2-16:1) => carbon dioxide + phosphatidylethanolamine (1-16:0, 2-16:1)  (mitochondrial membrane)
   Genes: PSD1 [YNL169C]
   Evidence: PMID 22345606
   Note: model.S(1588,1156) curated (PR #222)

17. PS decarboxylase (1-16:1, 2-16:1), mitochondrial membrane, EC 4.1.1.65
   phosphatidyl-L-serine (1-16:1, 2-16:1) => carbon dioxide + phosphatidylethanolamine (1-16:1, 2-16:1)  (mitochondrial membrane)
   Genes: PSD1 [YNL169C]
   Evidence: PMID 22345606
   Note: model.S(1588,1157) curated (PR #222)

18. PS decarboxylase (1-16:0, 2-18:1), mitochondrial membrane, EC 4.1.1.65
   phosphatidyl-L-serine (1-16:0, 2-18:1) => carbon dioxide + phosphatidylethanolamine (1-16:0, 2-18:1)  (mitochondrial membrane)
   Genes: PSD1 [YNL169C]
   Evidence: PMID 22345606
   Note: model.S(1588,1160) curated (PR #222)

19. PS decarboxylase (1-18:0, 2-18:1), mitochondrial membrane, EC 4.1.1.65
   phosphatidyl-L-serine (1-18:0, 2-18:1) => carbon dioxide + phosphatidylethanolamine (1-18:0, 2-18:1)  (mitochondrial membrane)
   Genes: PSD1 [YNL169C]
   Evidence: PMID 22345606
   Note: model.S(1588,1162) curated (PR #222)

20. PE methyltransferase (1-16:0, 2-16:1), ER membrane, EC 2.1.1.17, 2.1.1.71
   phosphatidylethanolamine (1-16:0, 2-16:1) + S-adenosyl-L-methionine => H+ + S-adenosyl-L-homocysteine + phosphatidyl-N-methylethanolamine (1-16:0, 2-16:1)  (endoplasmic reticulum membrane)
   Genes: CHO2 [YGR157W] or OPI3 [YJR073C]
   Evidence: PMID 22345606

21. phosphatidyl-N-methylethanolamine methyltransferase (1-16:0, 2-16:1), ER membrane, EC 2.1.1.17, 2.1.1.71
   S-adenosyl-L-methionine + phosphatidyl-N-methylethanolamine (1-16:0, 2-16:1) => H+ + S-adenosyl-L-homocysteine + phosphatidyl-N,N-dimethylethanolamine (1-16:0, 2-16:1)  (endoplasmic reticulum membrane)
   Genes: OPI3 [YJR073C]
   Evidence: PMID 22345606

22. phosphatidyl-N,N-dimethylethanolamine methyltransferase (1-16:0, 2-16:1), ER membrane, EC 2.1.1.17, 2.1.1.71
   S-adenosyl-L-methionine + phosphatidyl-N,N-dimethylethanolamine (1-16:0, 2-16:1) => H+ + S-adenosyl-L-homocysteine + phosphatidylcholine (1-16:0, 2-16:1)  (endoplasmic reticulum membrane)
   Genes: OPI3 [YJR073C]
   Evidence: PMID 22345606

23. PE methyltransferase (1-16:1, 2-16:1), ER membrane, EC 2.1.1.17, 2.1.1.71
   S-adenosyl-L-methionine + phosphatidylethanolamine (1-16:1, 2-16:1) => H+ + S-adenosyl-L-homocysteine + phosphatidyl-N-methylethanolamine (1-16:1, 2-16:1)  (endoplasmic reticulum membrane)
   Genes: CHO2 [YGR157W] or OPI3 [YJR073C]
   Evidence: PMID 22345606

24. PE methyltransferase (1-18:0, 2-16:1), ER membrane, EC 2.1.1.17, 2.1.1.71
   S-adenosyl-L-methionine + phosphatidylethanolamine (1-18:0, 2-16:1) => H+ + S-adenosyl-L-homocysteine + phosphatidyl-N-methylethanolamine (1-18:0, 2-16:1)  (endoplasmic reticulum membrane)
   Genes: CHO2 [YGR157W] or OPI3 [YJR073C]
   Evidence: PMID 22345606

25. PE methyltransferase (1-18:1, 2-16:1), ER membrane, EC 2.1.1.17, 2.1.1.71
   S-adenosyl-L-methionine + phosphatidylethanolamine (1-18:1, 2-16:1) => H+ + S-adenosyl-L-homocysteine + phosphatidyl-N-methylethanolamine (1-18:1, 2-16:1)  (endoplasmic reticulum membrane)
   Genes: CHO2 [YGR157W] or OPI3 [YJR073C]
   Evidence: PMID 22345606

26. PE methyltransferase (1-16:0, 2-18:1), ER membrane, EC 2.1.1.17, 2.1.1.71
   S-adenosyl-L-methionine + phosphatidylethanolamine (1-16:0, 2-18:1) => H+ + S-adenosyl-L-homocysteine + phosphatidyl-N-methylethanolamine (1-16:0, 2-18:1)  (endoplasmic reticulum membrane)
   Genes: CHO2 [YGR157W] or OPI3 [YJR073C]
   Evidence: PMID 22345606

27. phosphatidyl-N-methylethanolamine methyltransferase (1-16:0, 2-18:1), ER membrane, EC 2.1.1.17, 2.1.1.71
   S-adenosyl-L-methionine + phosphatidyl-N-methylethanolamine (1-16:0, 2-18:1) => H+ + S-adenosyl-L-homocysteine + phosphatidyl-N,N-dimethylethanolamine (1-16:0, 2-18:1)  (endoplasmic reticulum membrane)
   Genes: OPI3 [YJR073C]
   Evidence: PMID 22345606

28. phosphatidyl-N,N-dimethylethanolamine methyltransferase (1-16:0, 2-18:1), ER membrane, EC 2.1.1.17, 2.1.1.71
   S-adenosyl-L-methionine + phosphatidyl-N,N-dimethylethanolamine (1-16:0, 2-18:1) => H+ + S-adenosyl-L-homocysteine + phosphatidylcholine (1-16:0, 2-18:1)  (endoplasmic reticulum membrane)
   Genes: OPI3 [YJR073C]
   Evidence: PMID 22345606

29. PE methyltransferase (1-16:1, 2-18:1), ER membrane, EC 2.1.1.17, 2.1.1.71
   S-adenosyl-L-methionine + phosphatidylethanolamine (1-16:1, 2-18:1) => H+ + S-adenosyl-L-homocysteine + phosphatidyl-N-methylethanolamine (1-16:1, 2-18:1)  (endoplasmic reticulum membrane)
   Genes: CHO2 [YGR157W] or OPI3 [YJR073C]
   Evidence: PMID 22345606

30. PE methyltransferase (1-18:0, 2-18:1), ER membrane, EC 2.1.1.17, 2.1.1.71
   S-adenosyl-L-methionine + phosphatidylethanolamine (1-18:0, 2-18:1) => H+ + S-adenosyl-L-homocysteine + phosphatidyl-N-methylethanolamine (1-18:0, 2-18:1)  (endoplasmic reticulum membrane)
   Genes: CHO2 [YGR157W] or OPI3 [YJR073C]
   Evidence: PMID 22345606

31. phosphatidyl-N-methylethanolamine methyltransferase (1-18:0, 2-18:1), ER membrane, EC 2.1.1.17, 2.1.1.71
   S-adenosyl-L-methionine + phosphatidyl-N-methylethanolamine (1-18:0, 2-18:1) => H+ + S-adenosyl-L-homocysteine + phosphatidyl-N,N-dimethylethanolamine (1-18:0, 2-18:1)  (endoplasmic reticulum membrane)
   Genes: OPI3 [YJR073C]
   Evidence: PMID 22345606

32. phosphatidyl-N,N-dimethylethanolamine methyltransferase (1-18:0, 2-18:1), ER membrane, EC 2.1.1.17, 2.1.1.71
   S-adenosyl-L-methionine + phosphatidyl-N,N-dimethylethanolamine (1-18:0, 2-18:1) => H+ + S-adenosyl-L-homocysteine + phosphatidylcholine (1-18:0, 2-18:1)  (endoplasmic reticulum membrane)
   Genes: OPI3 [YJR073C]
   Evidence: PMID 22345606

33. PE methyltransferase (1-18:1, 2-18:1), ER membrane, EC 2.1.1.17, 2.1.1.71
   S-adenosyl-L-methionine + phosphatidylethanolamine (1-18:1, 2-18:1) => H+ + S-adenosyl-L-homocysteine + phosphatidyl-N-methylethanolamine (1-18:1, 2-18:1)  (endoplasmic reticulum membrane)
   Genes: CHO2 [YGR157W] or OPI3 [YJR073C]
   Evidence: PMID 22345606

34. DAG kinase (1-16:0, 2-16:1), ER membrane, EC 2.7.1.174
   H+ + diglyceride (1-16:0, 2-16:1) + CTP => phosphatidate (1-16:0, 2-16:1) + CDP  (endoplasmic reticulum membrane)
   Genes: DGK1 [YOR311C]
   Evidence: PMID 22345606
   Note: model.S(1281,1204) curated (PR #222)

35. CDP-diacylglycerol synthase (1-16:0, 2-16:1), ER membrane, EC 2.7.7.41
   H+ + phosphatidate (1-16:0, 2-16:1) + CTP <=> diphosphate + CDP-diacylglycerol (1-16:0, 2-16:1)  (endoplasmic reticulum membrane)
   Genes: CDS1 [YBR029C]
   Evidence: PMID 22345606

36. PS synthase (1-16:0, 2-16:1), ER membrane, EC 2.7.8.8
   CDP-diacylglycerol (1-16:0, 2-16:1) + L-serine => 2 H+ + CMP + phosphatidyl-L-serine (1-16:0, 2-16:1)  (endoplasmic reticulum membrane)
   Genes: CHO1 [YER026C]
   Evidence: PMID 22345606
   Note: model.S(1281,1138) curated (PR #222)

37. DAG kinase (1-16:1, 2-16:1), ER membrane, EC 2.7.1.174
   H+ + diglyceride (1-16:1, 2-16:1) + CTP => phosphatidate (1-16:1, 2-16:1) + CDP  (endoplasmic reticulum membrane)
   Genes: DGK1 [YOR311C]
   Evidence: PMID 22345606
   Note: model.S(1281,1205) curated (PR #222)

38. CDP-diacylglycerol synthase (1-16:1, 2-16:1), ER membrane, EC 2.7.7.41
   H+ + phosphatidate (1-16:1, 2-16:1) + CTP <=> diphosphate + CDP-diacylglycerol (1-16:1, 2-16:1)  (endoplasmic reticulum membrane)
   Genes: CDS1 [YBR029C]
   Evidence: PMID 22345606

39. PS synthase (1-16:1, 2-16:1), ER membrane, EC 2.7.8.8
   CDP-diacylglycerol (1-16:1, 2-16:1) + L-serine => 2 H+ + CMP + phosphatidyl-L-serine (1-16:1, 2-16:1)  (endoplasmic reticulum membrane)
   Genes: CHO1 [YER026C]
   Evidence: PMID 22345606
   Note: model.S(1281,1139) curated (PR #222)

40. DAG kinase (1-18:0, 2-16:1), ER membrane, EC 2.7.1.174
   H+ + diglyceride (1-18:0, 2-16:1) + CTP => phosphatidate (1-18:0, 2-16:1) + CDP  (endoplasmic reticulum membrane)
   Genes: DGK1 [YOR311C]
   Evidence: PMID 22345606
   Note: model.S(1281,1206) curated (PR #222)

41. DAG kinase (1-18:1, 2-16:1), ER membrane, EC 2.7.1.174
   H+ + diglyceride (1-18:1, 2-16:1) + CTP => phosphatidate (1-18:1, 2-16:1) + CDP  (endoplasmic reticulum membrane)
   Genes: DGK1 [YOR311C]
   Evidence: PMID 22345606
   Note: model.S(1281,1207) curated (PR #222)

42. DAG kinase (1-16:0, 2-18:1), ER membrane, EC 2.7.1.174
   H+ + diglyceride (1-16:0, 2-18:1) + CTP => phosphatidate (1-16:0, 2-18:1) + CDP  (endoplasmic reticulum membrane)
   Genes: DGK1 [YOR311C]
   Evidence: PMID 22345606
   Note: model.S(1281,1208) curated (PR #222)

43. CDP-diacylglycerol synthase (1-16:0, 2-18:1), ER membrane, EC 2.7.7.41
   H+ + phosphatidate (1-16:0, 2-18:1) + CTP <=> diphosphate + CDP-diacylglycerol (1-16:0, 2-18:1)  (endoplasmic reticulum membrane)
   Genes: CDS1 [YBR029C]
   Evidence: PMID 22345606

44. PS synthase (1-16:0, 2-18:1), ER membrane, EC 2.7.8.8
   CDP-diacylglycerol (1-16:0, 2-18:1) + L-serine => 2 H+ + CMP + phosphatidyl-L-serine (1-16:0, 2-18:1)  (endoplasmic reticulum membrane)
   Genes: CHO1 [YER026C]
   Evidence: PMID 22345606
   Note: model.S(1281,1142) curated (PR #222)

45. DAG kinase (1-16:1, 2-18:1), ER membrane, EC 2.7.1.174
   H+ + diglyceride (1-16:1, 2-18:1) + CTP => phosphatidate (1-16:1, 2-18:1) + CDP  (endoplasmic reticulum membrane)
   Genes: DGK1 [YOR311C]
   Evidence: PMID 22345606
   Note: model.S(1281,1209) curated (PR #222)

46. DAG kinase (1-18:0, 2-18:1), ER membrane, EC 2.7.1.174
   H+ + diglyceride (1-18:0, 2-18:1) + CTP => phosphatidate (1-18:0, 2-18:1) + CDP  (endoplasmic reticulum membrane)
   Genes: DGK1 [YOR311C]
   Evidence: PMID 22345606
   Note: model.S(1281,1210) curated (PR #222)

47. CDP-diacylglycerol synthase (1-18:0, 2-18:1), ER membrane, EC 2.7.7.41
   H+ + phosphatidate (1-18:0, 2-18:1) + CTP <=> diphosphate + CDP-diacylglycerol (1-18:0, 2-18:1)  (endoplasmic reticulum membrane)
   Genes: CDS1 [YBR029C]
   Evidence: PMID 22345606

48. PS synthase (1-18:0, 2-18:1), ER membrane, EC 2.7.8.8
   CDP-diacylglycerol (1-18:0, 2-18:1) + L-serine => 2 H+ + CMP + phosphatidyl-L-serine (1-18:0, 2-18:1)  (endoplasmic reticulum membrane)
   Genes: CHO1 [YER026C]
   Evidence: PMID 22345606
   Note: model.S(1281,1144) curated (PR #222)

49. DAG kinase (1-18:1, 2-18:1), ER membrane, EC 2.7.1.174
   H+ + diglyceride (1-18:1, 2-18:1) + CTP => phosphatidate (1-18:1, 2-18:1) + CDP  (endoplasmic reticulum membrane)
   Genes: DGK1 [YOR311C]
   Evidence: PMID 22345606
   Note: model.S(1281,1211) curated (PR #222)

50. cholinephosphotransferase (1-16:0, 2-16:1), ER membrane, EC 2.7.8.1, 2.7.8.2
   diglyceride (1-16:0, 2-16:1) + CDP-choline => H+ + CMP + phosphatidylcholine (1-16:0, 2-16:1)  (endoplasmic reticulum membrane)
   Genes: EPT1 [YHR123W] or CPT1 [YNL130C]
   Evidence: PMID 22345606

51. cholinephosphotransferase (1-16:1, 2-16:1), ER membrane, EC 2.7.8.1, 2.7.8.2
   diglyceride (1-16:1, 2-16:1) + CDP-choline => H+ + CMP + phosphatidylcholine (1-16:1, 2-16:1)  (endoplasmic reticulum membrane)
   Genes: EPT1 [YHR123W] or CPT1 [YNL130C]
   Evidence: PMID 22345606

52. cholinephosphotransferase (1-18:0, 2-16:1), ER membrane, EC 2.7.8.1, 2.7.8.2
   diglyceride (1-18:0, 2-16:1) + CDP-choline => H+ + CMP + phosphatidylcholine (1-18:0, 2-16:1)  (endoplasmic reticulum membrane)
   Genes: EPT1 [YHR123W] or CPT1 [YNL130C]
   Evidence: PMID 22345606

53. cholinephosphotransferase (1-18:1, 2-16:1), ER membrane, EC 2.7.8.1, 2.7.8.2
   diglyceride (1-18:1, 2-16:1) + CDP-choline => H+ + CMP + phosphatidylcholine (1-18:1, 2-16:1)  (endoplasmic reticulum membrane)
   Genes: EPT1 [YHR123W] or CPT1 [YNL130C]
   Evidence: PMID 22345606

54. cholinephosphotransferase (1-16:0, 2-18:1), ER membrane, EC 2.7.8.1, 2.7.8.2
   diglyceride (1-16:0, 2-18:1) + CDP-choline => H+ + CMP + phosphatidylcholine (1-16:0, 2-18:1)  (endoplasmic reticulum membrane)
   Genes: EPT1 [YHR123W] or CPT1 [YNL130C]
   Evidence: PMID 22345606

55. cholinephosphotransferase (1-16:1, 2-18:1), ER membrane, EC 2.7.8.1, 2.7.8.2
   diglyceride (1-16:1, 2-18:1) + CDP-choline => H+ + CMP + phosphatidylcholine (1-16:1, 2-18:1)  (endoplasmic reticulum membrane)
   Genes: EPT1 [YHR123W] or CPT1 [YNL130C]
   Evidence: PMID 22345606

56. cholinephosphotransferase (1-18:0, 2-18:1), ER membrane, EC 2.7.8.1, 2.7.8.2
   diglyceride (1-18:0, 2-18:1) + CDP-choline => H+ + CMP + phosphatidylcholine (1-18:0, 2-18:1)  (endoplasmic reticulum membrane)
   Genes: EPT1 [YHR123W] or CPT1 [YNL130C]
   Evidence: PMID 22345606

57. cholinephosphotransferase (1-18:1, 2-18:1), ER membrane, EC 2.7.8.1, 2.7.8.2
   diglyceride (1-18:1, 2-18:1) + CDP-choline => H+ + CMP + phosphatidylcholine (1-18:1, 2-18:1)  (endoplasmic reticulum membrane)
   Genes: EPT1 [YHR123W] or CPT1 [YNL130C]
   Evidence: PMID 22345606

58. lysoPC acyltransferase (1-16:0, 2-16:1), mitochondrial membrane
   1-acylglycerophosphocholine (16:0) + palmitoleoyl-CoA(4-) => phosphatidylcholine (1-16:0, 2-16:1) + coenzyme A  (mitochondrial membrane)

59. lysoPC acyltransferase (1-16:0, 2-18:1), mitochondrial membrane
   1-acylglycerophosphocholine (16:0) + oleoyl-CoA => phosphatidylcholine (1-16:0, 2-18:1) + coenzyme A  (mitochondrial membrane)

60. lysoPC acyltransferase (1-16:1, 2-16:1), mitochondrial membrane
   1-acylglycerophosphocholine (16:1) + palmitoleoyl-CoA(4-) => phosphatidylcholine (1-16:1, 2-16:1) + coenzyme A  (mitochondrial membrane)

61. lysoPC acyltransferase (1-16:1, 2-18:1), mitochondrial membrane
   1-acylglycerophosphocholine (16:1) + oleoyl-CoA => phosphatidylcholine (1-16:1, 2-18:1) + coenzyme A  (mitochondrial membrane)

62. lysoPC acyltransferase (1-18:0, 2-16:1), mitochondrial membrane
   1-acylglycerophosphocholine (18:0) + palmitoleoyl-CoA(4-) => phosphatidylcholine (1-18:0, 2-16:1) + coenzyme A  (mitochondrial membrane)

63. lysoPC acyltransferase (1-18:0, 2-18:1), mitochondrial membrane
   1-acylglycerophosphocholine (18:0) + oleoyl-CoA => phosphatidylcholine (1-18:0, 2-18:1) + coenzyme A  (mitochondrial membrane)

64. lysoPC acyltransferase (1-18:1, 2-16:1), mitochondrial membrane
   1-acylglycerophosphocholine (18:1) + palmitoleoyl-CoA(4-) => phosphatidylcholine (1-18:1, 2-16:1) + coenzyme A  (mitochondrial membrane)

65. lysoPC acyltransferase (1-18:1, 2-18:1), mitochondrial membrane
   1-acylglycerophosphocholine (18:1) + oleoyl-CoA => phosphatidylcholine (1-18:1, 2-18:1) + coenzyme A  (mitochondrial membrane)

66. PG phospholipase C (1-16:0, 2-16:1), mitochondrial membrane, EC 3.1.4.-
   H2O + phosphatidylglycerol (1-16:0, 2-16:1) => 2 H+ + glycerol 3-phosphate + diglyceride (1-16:0, 2-16:1)  (mitochondrial membrane)
   Genes: PGC1 [YPL206C]
   Evidence: PMID 22345606
   Note: model.S(1588,1772) curated (PR #222)

67. PG phospholipase C (1-16:1, 2-16:1), mitochondrial membrane, EC 3.1.4.-
   H2O + phosphatidylglycerol (1-16:1, 2-16:1) => 2 H+ + glycerol 3-phosphate + diglyceride (1-16:1, 2-16:1)  (mitochondrial membrane)
   Genes: PGC1 [YPL206C]
   Evidence: PMID 22345606
   Note: model.S(1588,1773) curated (PR #222)

68. PG phospholipase C (1-18:0, 2-16:1), mitochondrial membrane, EC 3.1.4.-
   H2O + phosphatidylglycerol (1-18:0, 2-16:1) => 2 H+ + glycerol 3-phosphate + diglyceride (1-18:0, 2-16:1)  (mitochondrial membrane)
   Genes: PGC1 [YPL206C]
   Evidence: PMID 22345606
   Note: model.S(1588,1774) curated (PR #222)

69. PG phospholipase C (1-18:1, 2-16:1), mitochondrial membrane, EC 3.1.4.-
   H2O + phosphatidylglycerol (1-18:1, 2-16:1) => 2 H+ + glycerol 3-phosphate + diglyceride (1-18:1, 2-16:1)  (mitochondrial membrane)
   Genes: PGC1 [YPL206C]
   Evidence: PMID 22345606
   Note: model.S(1588,1775) curated (PR #222)

70. PG phospholipase C (1-16:0, 2-18:1), mitochondrial membrane, EC 3.1.4.-
   H2O + phosphatidylglycerol (1-16:0, 2-18:1) => 2 H+ + glycerol 3-phosphate + diglyceride (1-16:0, 2-18:1)  (mitochondrial membrane)
   Genes: PGC1 [YPL206C]
   Evidence: PMID 22345606
   Note: model.S(1588,1776) curated (PR #222)

71. PG phospholipase C (1-16:1, 2-18:1), mitochondrial membrane, EC 3.1.4.-
   H2O + phosphatidylglycerol (1-16:1, 2-18:1) => 2 H+ + glycerol 3-phosphate + diglyceride (1-16:1, 2-18:1)  (mitochondrial membrane)
   Genes: PGC1 [YPL206C]
   Evidence: PMID 22345606
   Note: model.S(1588,1777) curated (PR #222)

72. glycerol-3-phosphate dehydrogenase (fad), EC 1.1.5.3
   FAD + glycerol 3-phosphate + H+ => dihydroxyacetone phosphate + FADH2  (mitochondrion)
   Genes: GUT2 [YIL155C]
   Note: model.S(606,384) curated (PR #222)

73. glycerol-3-phosphate dehydrogenase (NAD), EC 1.1.1.8
   dihydroxyacetone phosphate + H+ + NADH => glycerol 3-phosphate + NAD  (mitochondrion)
   Genes: GPD2 [YOL059W]

Genes: PCT1, GUT2, GPD1, GPD2, ECT1, AYR1, CDS1, CHO1, PSD1, CHO2, OPI3, DGK1, EPT1, CPT1, PGC1

Subsystem: Glycerophospholipid metabolism